One subsystem of Gut microbiome atlas model msp_0390, a genome-scale metabolic model of Bacteroides sp. CAG:1076 (metagenomic species pangenome msp_0390): 8 reactions.
The model file names no subsystems; reactions are grouped by the subsystem or pathway that their identifiers have in BiGG, VMH, KEGG or MetaCyc, so a group may be only a fragment of its pathway.

- H2O + Taurocholate ⇌ Taurine + Cholate in the cytosol. Taurocholate amidohydrolase (EC 3.5.1.24), no gene assigned.
- H2O + Taurochenodeoxycholate ⇌ Taurine + Chenodiol in the cytosol. chenodeoxycholoyltaurine amidohydrolase (EC 3.5.1.24, 3.5.1.74), no gene assigned.
- H2O + Glycochenodeoxycholate ⇌ Glycine + Chenodiol in the cytosol. Glycochenodeoxycholate amidohydrolase (EC 3.5.1.24), no gene assigned.
- H2O + Glycocholate ⇌ Glycine + Cholate in the cytosol. Glycocholate amidohydrolase (EC 3.5.1.24), no gene assigned.
- NADH + H+ + 7alpha-Hydroxy-5beta-cholestan-3-one → NAD + 5beta-Cholestane-3alpha,7alpha-diol in the cytosol. 3alpha,7alpha-Dihydroxy-5beta-cholestane:NAD+ oxidoreductase (EC 1.1.1.50, 1.1.1.53), no gene assigned.
- NADPH + H+ + 7alpha-Hydroxy-5beta-cholestan-3-one → NADP + 5beta-Cholestane-3alpha,7alpha-diol in the cytosol. 3alpha,7alpha-Dihydroxy-5beta-cholestane:NADP+ oxidoreductase (EC 1.1.1.50, 1.1.1.53), no gene assigned.
- NADH + H+ + 7alpha,12alpha-Dihydroxy-5beta-cholestan-3-one → NAD + 3alpha,7alpha,12alpha-Trihydroxycoprostane in the cytosol. 3alpha,7alpha,12alpha-Trihydroxy-5beta-cholestane:NAD+ (EC 1.1.1.50, 1.1.1.53), no gene assigned.
- NADPH + H+ + 7alpha,12alpha-Dihydroxy-5beta-cholestan-3-one → NADP + 3alpha,7alpha,12alpha-Trihydroxycoprostane in the cytosol. 3alpha,7alpha,12alpha-Trihydroxy-5beta-cholestane:NADP+ (EC 1.1.1.50, 1.1.1.53), no gene assigned.

Subsystem: Primary bile acid biosynthesis